Ubiquinone synthesis in Homo sapiens
Subsystem of ecModel (SysBioChalmers/EnzymeConstrained_humanModels), a genome-scale metabolic model of Homo sapiens. It holds 9 reactions and 3 genes.

1. 3- (4-Hydroxyphenyl-)Lactate Formation (34HPLFM), EC 1.1.1.222, 1.1.1.237
   4-hydroxyphenylpyruvate + H+ + NADH → NAD+ + 4-hydroxyphenyllactate  (mitochondria)

2. 4-Hydroxycinnamate Formation (T4HCINNMFM), EC 4.2.1.-
   4-hydroxyphenyllactate → H2O + 4-coumarate  (mitochondria)

3. P-Coumaroyl Coenzyme A Formation (COUCOAFm), EC 6.2.1.12
   ATP + CoA + 4-coumarate → AMP + PPi + 4-coumaroyl-CoA  (mitochondria)

4. 4-Hydroxybenzoyl Coenzyme A Formation (4HBZCOAFm)
   CoA + H2O + NAD+ + 4-coumaroyl-CoA → acetyl-CoA + H+ + NADH + 4-hydroxybenzoyl-CoA  (mitochondria)

5. 4-Hydroxybenzoate Formation (4HBZFm), EC 3.1.2.23
   H2O + 4-hydroxybenzoyl-CoA → 4-hydroxybenzoate + CoA + H+  (mitochondria)

6. Ubiquinone Biosynthesis Monooxgenase Coq6 (No1) (COQ6mNo1)
   2-methoxy-6-(all-trans-decaprenyl)phenol [mitochondria] + O2 [mitochondria] + 1.7147e-05 prot_Q9Y2Z9 [extracellular] → H2O [mitochondria] + 2-Decaprenyl-6-Methoxy-1,4-Benzoquinone [mitochondria]
   Genes: COQ6

7. Ubiquinone Biosynthesis Methyltransferase Coq5 (COQ5m)
   SAM + 2-Decaprenyl-6-Methoxy-1,4-Benzoquinone → H+ + SAH + 2-Decaprenyl-6-Methoxy-3-Methyl-1,4-Benzoquinone  (mitochondria)

8. Ubiquinone Biosynthesis Coq7 (No1) (COQ7mNo1)
   H+ [mitochondria] + NADPH [mitochondria] + O2 [mitochondria] + 2-Decaprenyl-6-Methoxy-3-Methyl-1,4-Benzoquinone [mitochondria] + 1.177e-05 prot_Q99807 [extracellular] → H2O [mitochondria] + NADP+ [mitochondria] + 2-Decaprenyl-5-Hydroxy-6-Methoxy-3-Methyl-1,4-Benzoquinone [mitochondria]
   Genes: COQ7

9. Methyltransferase Coq3 (No1) (COQ3mNo1)
   SAM [mitochondria] + 2-Decaprenyl-5-Hydroxy-6-Methoxy-3-Methyl-1,4-Benzoquinone [mitochondria] + 3.1566e-06 prot_Q9NZJ6 [extracellular] → H+ [mitochondria] + SAH [mitochondria] + ubiquinone [mitochondria]
   Genes: COQ3

Genes: COQ3, COQ6, COQ7